Pantothenate and CoA biosynthesis in Homo sapiens
Subsystem of model (SysBioChalmers/EnzymeConstrained_humanModels), a genome-scale metabolic model of Homo sapiens. It holds 16 reactions and 12 genes.

1. HMR_4500, EC 2.7.8.-
   apo-[ACP] + CoA => [ACP] + PAP  (cytosol)
   Genes: AASDHPPT
   Evidence: PMID 12815048, 4561013

2. HMR_4715, EC 2.7.1.33, 2.7.1.34
   ATP + pantetheine => ADP + H+ + phosphopantetheine  (mitochondria)
   Genes: PANK3 or PANK2 or PANK1 or PANK4
   Evidence: PMID 13163064, 15105273, 15659606

3. HMR_4734, EC 2.7.7.3
   ATP + H+ + phosphopantetheine => dephospho-CoA + PPi  (mitochondria)
   Genes: COASY
   Evidence: PMID 11923312, 11994049, 13163064, 15893380

4. HMR_4058, EC 2.7.1.24
   ATP + dephospho-CoA => ADP + CoA + H+  (mitochondria)
   Genes: COASY
   Evidence: PMID 11923312, 11994049, 13163064, 15893380

5. HMR_4718, EC 2.7.1.33
   ATP + pantothenate => ADP + D-4-phosphopantothenate + H+  (cytosol)
   Genes: PANK3 or PANK2 or PANK1 or PANK4
   Evidence: PMID 10625688, 11923312, 13630913, 15105273, 15659606, 15893380, 16040613, 17242360, 2995137, 2999132, 4337331, 7084227

6. HMR_4723, EC 6.3.2.5
   CTP + cysteine + D-4-phosphopantothenate => (R)-4-phosphopantothenoyl-cysteine + CMP + H+ + PPi  (cytosol)
   Genes: PPCS
   Evidence: PMID 11923312, 12906824, 15893380

7. HMR_4725, EC 4.1.1.36
   (R)-4-phosphopantothenoyl-cysteine + H+ => CO2 + phosphopantetheine  (cytosol)
   Genes: PPCDC
   Evidence: PMID 11923312, 13630913, 15893380, 4459135, 6061681

8. HMR_4727, EC 2.7.7.3
   ATP + H+ + phosphopantetheine <=> dephospho-CoA + PPi  (cytosol)
   Genes: COASY
   Evidence: PMID 11923312, 11994049, 13163064, 15893380

9. HMR_3871, EC 2.7.1.24
   ATP + dephospho-CoA => ADP + CoA + H+  (cytosol)
   Genes: COASY
   Evidence: PMID 11923312, 11994049, 13163064, 15893380

10. HMR_4732, EC 3.6.1.9
   dephospho-CoA + H2O => AMP + 2 H+ + phosphopantetheine  (cytosol)
   Genes: ENPP1
   Evidence: PMID 11579996, 11946484

11. HMR_4730, EC 2.7.1.33
   (R)-4-phosphopantothenoyl-cysteine + ADP + H+ <=> ATP + N-pantothenoylcysteine  (cytosol)
   Genes: PANK3 or PANK2 or PANK1 or PANK4
   Evidence: PMID 10625688, 13630913, 15105273, 15659606, 16040613

12. HMR_4716, EC 4.1.1.30
   H+ + N-pantothenoylcysteine => CO2 + pantetheine  (cytosol)
   Genes: GCDH or SYCE2
   Evidence: PMID 13163064

13. HMR_4714, EC 2.7.1.33, 2.7.1.34
   ATP + pantetheine => ADP + H+ + phosphopantetheine  (cytosol)
   Genes: PANK3 or PANK2 or PANK1 or PANK4
   Evidence: PMID 13163064, 15105273, 15659606

14. HMR_4731, EC 2.7.1.33
   (R)-4-phosphopantothenoyl-cysteine + ADP + H+ <=> ATP + N-pantothenoylcysteine  (mitochondria)
   Genes: PANK3 or PANK2 or PANK1 or PANK4
   Evidence: PMID 10625688, 13630913, 15105273, 15659606, 16040613

15. HMR_4733, EC 4.1.1.36
   (R)-4-phosphopantothenoyl-cysteine + H+ => CO2 + phosphopantetheine  (mitochondria)
   Genes: PPCDC
   Evidence: PMID 11923312, 13630913, 15893380, 4459135, 6061681

16. HMR_7731, EC 3.1.3.2
   CoA + H2O => dephospho-CoA + Pi  (lysosome)
   Genes: ACP2